cerevisiaeMod1accoa (notblank/Sacaromises-B-and-C): Alanine and Aspartate Metabolism
Organism: Saccharomyces cerevisiae S288C
6 reactions and 7 genes.
The model file names no subsystems; reactions are grouped by the subsystem or pathway that their identifiers have in BiGG, VMH, KEGG or MetaCyc, so a group may be only a fragment of its pathway.

reaction | equation | compartment | EC | gene rule | PMID
L-alanine transaminase | 2-Oxoglutarate + L-Alanine <-> L-Glutamate + Pyruvate | cytosol | 2.6.1.2 | ALT2 [YDR111C] | -
Aspartate transaminase | 2-Oxoglutarate + L-Aspartate <-> L-Glutamate + Oxaloacetate | cytosol | 2.6.1.1 | AAT2 [YLR027C] | -
Aspartate transaminase | 2-Oxoglutarate + L-Aspartate <-> L-Glutamate + Oxaloacetate | mitochondria | 2.6.1.1 | AAT1 [YKL106W] | -
Aspartate transaminase  peroxisomal | 2-Oxoglutarate + L-Aspartate <-> L-Glutamate + Oxaloacetate | peroxisome/glyoxysome | 2.6.1.1 | AAT2 [YLR027C] | -
L-asparaginase | L-Asparagine + H2O -> L-Aspartate + Ammonium | cytosol | 3.5.1.1, 3.5.1.38, 3.5.5.4 | ASP1 [YDR321W] | -
Asparagine synthase (glutamine-hydrolysing) | L-Aspartate + ATP + L-Glutamine + H2O -> AMP + L-Asparagine + L-Glutamate + H+ + Diphosphate | cytosol | 6.3.5.4 | YML096W or ASN2 [YGR124W] or ASN1 [YPR145W] | -

Genes: ALT2, ASP1, YML096W, ASN2, ASN1, AAT2, AAT1